Pathway: Oxidative phosphorylation - Bifidobacterium longum subsp. infantis ATCC 15697 (JGI)
KEGG pathway bln00190
Organism: Bifidobacterium longum subsp. infantis ATCC 15697 (JGI) (Prokaryotes > Bacteria > Actinomycetota > Bifidobacterium)
Genes are placed on KEGG's reference pathway by orthology. The organism may not use every step.
Class: Metabolism > Energy metabolism

Reactions
* Succinate + Quinone => Fumarate + Hydroquinone. Quinone + Succinate <=> Hydroquinone + Fumarate (R02164, EC 1.3.5.1). Catalysed by succinate dehydrogenase flavoprotein subunit: Blon_1701; succinate dehydrogenase iron-sulfur subunit: Blon_1702.

Other genes on the map
* Blon_0307: ATP synthase F1, alpha subunit [K02111; EC 7.1.2.2, 7.2.2.1]
* Blon_0309: ATP synthase F1, beta subunit [K02112; EC 7.1.2.2, 7.2.2.1]
* Blon_0308: ATP synthase F1, gamma subunit [K02115]
* Blon_0306: ATP synthase F1, delta subunit [K02113]
* Blon_0310: H+-transporting two-sector ATPase, delta/epsilon subunit [K02114]
* Blon_0303: ATP synthase F0, [K02108]
* Blon_0305: ATP synthase F0, [K02109]
* Blon_0304: ATP synthase F0, [K02110]

Modules complete in this genome
* F-type ATPase, prokaryotes and chloroplasts (M00157)
